Glycerolipid metabolism in Gardnerella vaginalis JCP8522
Subsystem of 1261071.4 (emmamglass/bacterialvaginosis_interactions), a genome-scale metabolic model of Gardnerella vaginalis JCP8522. It holds 4 reactions and 6 genes.
The model file names no subsystems; reactions are grouped by the subsystem or pathway that their identifiers have in BiGG, VMH, KEGG or MetaCyc, so a group may be only a fragment of its pathway.
The model names genes by KEGG entries, such as gvh:HMPREF9231_0959. These are probably homologs, not this organism's own genes.

1. Sn-Glycerol-3-Phosphate Phosphohydrolase, EC 3.1.3.21
   Glycerol-3-phosphate + H2O => Glycerol + Phosphate  (cytosol)
   Genes: gvh:HMPREF9231_0959 or gom:D7316_01316

2. Phosphatidylglycerol:Membrane-Derived-Oligosaccharide-D-Glucose Glycerophosphotransferase, EC 2.7.8.20
   Diglucosyl-diacylglycerol + Phosphatidylglycerol <=> Glycerophosphoglycoglycerolipid + 1,2-Diacyl-sn-glycerol  (cytosol)
   Genes: ctet:BN906_02139

3. ATP:1,2-diacylglycerol 3-phosphotransferase, EC 2.7.1.107
   ATP + 1,2-Diacyl-sn-glycerol <=> ADP + H+ + 1,2-diacyl-sn-glycerol 3-phosphate  (cytosol)
   Genes: bdn:BBDE_0462 or apr:Apre_0330

4. UDPglucose:1,2-diacylglycerol 3-D-glucosyltransferase, EC 2.4.1.157, 2.4.1.336
   UDP-glucose + 1,2-Diacyl-sn-glycerol <=> Glcbeta1->3acyl2Gro + UDP  (cytosol)
   Genes: gvg:HMPREF0421_20434